SI3_iJN1411final_flux_w_rhamnolipid_biosynthesis (liaochen1988/Source_code_for_Pseudomonas_Metabolomics_Paper): Alternate Carbon and Nitrogen source, Dipeptide Metabolism
Organism: Pseudomonas putida KT2440
16 reactions and 5 genes.
The model file names no subsystems; reactions are grouped by the subsystem or pathway that their identifiers have in BiGG, VMH, KEGG or MetaCyc, so a group may be only a fragment of its pathway.

reaction | equation | compartment | EC | gene rule | PMID
1P2CBXLCYCL: 1 Pyrroline 2 carboxylate cyclation | 5 Amino 2 oxopentanoate <-> 1 Pyrroline 2 carboxylate + H2O + H | cytosol | - | PP_s0001 | -
AMPTASEAH: aminopeptidase Ala His | L alaninylhistidine + H2O -> L Alanine + L Histidine | cytosol | 3.4.11.2 | PP_0980 or PP_2017 | -
AMPTASEAL: aminopeptidase Ala Leu | L alaninylleucine + H2O -> L Alanine + L Leucine | cytosol | 3.4.11.2 | PP_0980 or PP_2017 | -
AMPTASEAT: aminopeptidase Ala Thr | L alaninylthreonine + H2O -> L Alanine + L Threonine | cytosol | 3.4.11.2 | PP_0980 or PP_2017 | -
AMPTASEATRP: aminopeptidase Ala Trp | L alaninyltryptophan + H2O -> L Alanine + L Tryptophan | cytosol | 3.4.11.2 | PP_0980 or PP_2017 | -
AMPTASEGGLN: aminopeptidase Gly Gln | L glycinylglutamine + H2O -> L Glutamine + Glycine | cytosol | 3.4.11.2 | PP_0980 or PP_2017 | -
AMPTASEGGLU: aminopeptidase Gly Glu | L glycinylglutamate + H2O -> L Glutamate + Glycine | cytosol | 3.4.11.2 | PP_0980 or PP_2017 | -
AMPTASEGM: aminopeptidase Gly Met | L Glycinylmethionine + H2O -> Glycine + L Methionine | cytosol | 3.4.11.2 | PP_0980 or PP_2017 | -
AMPTASEGS: aminopeptidase Gly Ser | L glycinylserine + H2O -> Glycine + L Serine | cytosol | 3.4.11.2 | PP_0980 or PP_2017 | -
AMPTASEHG: aminopeptidase His Gly | H2O + L histidinylglycine -> Glycine + L Histidine | cytosol | 3.4.11.2 | PP_0980 or PP_2017 | -
AMPTASEHH: aminopeptidase His His | H2O + L histidinylhistidine -> 2 L Histidine | cytosol | 3.4.11.2 | PP_0980 or PP_2017 | -
BALAMDAH: beta Alaninamide amidohydrolase | beta Alaninamide + H2O -> beta Alanine + Ammonium | cytosol | - | PP_3846 or PP_3844 | -
DALAALAD: beta alanine L alanine dipeptidase | beta alanyl L alanine + H2O -> D Alanine + L Alanine | cytosol | - | PP_3844 | -
DALADALAD: beta alanine beta alanine dipeptidase | beta alanyl beta alanine + H2O -> 2 D Alanine | cytosol | - | PP_3844 | -
DALAGLYD: beta alanine L glycine dipeptidase | beta alanyl L glycine + H2O -> D Alanine + Glycine | cytosol | - | PP_3844 | -
DALALEUD: beta alanine L leucine dipeptidase | beta alanyl L leucine + H2O -> D Alanine + L Leucine | cytosol | - | PP_3844 | -

Genes: PP_s0001, PP_0980, PP_2017, PP_3846, PP_3844